NAD Metabolism in Comamonas testosteroni TK102
Subsystem of EMBL GEMs Comamonas testosteroni TK102, a genome-scale metabolic model of Comamonas testosteroni TK102. It holds 4 reactions and 5 genes.
The model file names no subsystems; reactions are grouped by the subsystem or pathway that their identifiers have in BiGG, VMH, KEGG or MetaCyc, so a group may be only a fragment of its pathway.

1. Nicotinate-mononucleotide adenylyltransferase, EC 6.3.5.1
   ATP + Deamino-NAD+ + L-Glutamine + H2O -> AMP + L-Glutamate + H+ + NAD+ + Diphosphate  (cytosol)
   Genes: WP_043370855.1 or WP_043371946.1 or WP_043375806.1

2. Nicotinamide ribonucleotide phosphohydrolase, EC 3.1.3.5
   H2O + NMN -> Phosphate + N Ribosylnicotinamide C11H15N2O5  (cytosol)
   Genes: IYN88_RS03150 or WP_043373605.1

3. Nicotinate D-ribonucleotide synthase (ATP), EC 2.7.1.173
   ATP + Nicotinate D-ribonucleoside -> ADP + H+ + Nicotinate D-ribonucleotide  (cytosol)
   Genes: IYN88_RS03150 or WP_043373605.1

4. 5'-nucleotidase, EC 3.1.3.5
   H2O + Nicotinate D-ribonucleotide -> Phosphate + Nicotinate D-ribonucleoside  (cytosol)
   Genes: WP_043373605.1